AGORA2 Staphylococcus epidermidis NIHLM021: Purine synthesis
Organism: Staphylococcus epidermidis NIHLM021
11 reactions and 13 genes.

- N6-(1,2-Dicarboxyethyl)-AMP ⇌ AMP + Fumarate in the cytosol. adenylsuccinate lyase (EC 4.3.2.2), encoded by (HMPREF9982_RS03345 or WP_002440416.1) or (HMPREF9982_RS03345 or WP_002440416.1).
- (S)-2-[5-Amino-1-(5-phospho-D-ribosyl)imidazole-4-carboxamido]succinate ⇌ 5-Amino-1-(5-Phospho-D-ribosyl)imidazole-4-carboxamide + Fumarate in the cytosol. adenylosuccinate lyase (EC 4.3.2.2), encoded by (HMPREF9982_RS03345 or WP_002440416.1) or (HMPREF9982_RS03345 or WP_002440416.1).
- 10-Formyltetrahydrofolate + 5-Amino-1-(5-Phospho-D-ribosyl)imidazole-4-carboxamide ⇌ 5-Formamido-1-(5-phospho-D-ribosyl)imidazole-4-carboxamide + 5,6,7,8-Tetrahydrofolate in the cytosol. Phosphoribosylaminoimidazolecarboxamide Formyltransferase (EC 2.1.2.3), encoded by 979212.3.357_12.peg.
- H2O + IMP ⇌ 5-Formamido-1-(5-phospho-D-ribosyl)imidazole-4-carboxamide in the cytosol. IMP Cyclohydrolase (EC 2.1.2.3, 3.5.4.10), encoded by 979212.3.357_12.peg.
- L-glutamine + H2O + 5-Phospho-alpha-D-ribose 1-diphosphate → L-glutamate + Diphosphate + 5-Phospho-beta-D-ribosylamine in the cytosol. Glutamine Phosphoribosyldiphosphate Amidotransferase (EC 2.4.2.14), encoded by 979212.3.354.peg.
- ATP + Glycine + 5-Phospho-beta-D-ribosylamine → ADP + N1-(5-Phospho-D-ribosyl)glycinamide + H+ + phosphate in the cytosol. phosphoribosylglycinamide synthetase (EC 6.3.4.13), encoded by 979212.3.358.peg.
- 10-Formyltetrahydrofolate + N1-(5-Phospho-D-ribosyl)glycinamide → N2-Formyl-N1-(5-phospho-D-ribosyl)glycinamide + H+ + 5,6,7,8-Tetrahydrofolate in the cytosol. phosphoribosylglycinamide formyltransferase, irreversible (EC 2.1.2.2), encoded by 979212.3.356_3.peg.
- ATP + N2-Formyl-N1-(5-phospho-D-ribosyl)glycinamide + L-glutamine + H2O → ADP + 2-(Formamido)-N1-(5-phospho-D-ribosyl)acetamidine + L-glutamate + H+ + phosphate in the cytosol. Phosphoribosylformylglycinamidine Synthase (EC 6.3.5.3), encoded by 979212.3.351_7.peg or 979212.3.352_6.peg or 979212.3.353_5.peg.
- ATP + 2-(Formamido)-N1-(5-phospho-D-ribosyl)acetamidine → ADP + 5-amino-1-(5-phospho-D-ribosyl)imidazole + 2 H+ + phosphate in the cytosol. phosphoribosylaminoimidazole synthase (EC 6.3.3.1), encoded by 979212.3.355_8.peg.
- 5-amino-1-(5-phospho-D-ribosyl)imidazole + ATP + Bicarbonate → 5-amino-1-(5-phospho-D-ribosyl)imidazole-4-carboxylate + ADP + H+ + phosphate in the cytosol. Phosphoribosylaminoimidazole carboxylase (EC 4.1.1.21), encoded by 979212.3.348_22.peg or 979212.3.349_9.peg.
- 5-amino-1-(5-phospho-D-ribosyl)imidazole-4-carboxylate + L-aspartate + ATP → (S)-2-[5-Amino-1-(5-phospho-D-ribosyl)imidazole-4-carboxamido]succinate + ADP + H+ + phosphate in the cytosol. phosphoribosylaminoimidazolesuccinocarboxamide synthase (EC 6.3.2.6), encoded by 979212.3.350_10.peg.

Genes: HMPREF9982_RS03345, WP_002440416.1, 979212.3.357_12.peg, 979212.3.348_22.peg, 979212.3.349_9.peg, 979212.3.356_3.peg, 979212.3.354.peg, 979212.3.358.peg, 979212.3.355_8.peg, 979212.3.350_10.peg, 979212.3.351_7.peg, 979212.3.352_6.peg, 979212.3.353_5.peg